blankName (saracardoso/Metabolic_Models): Transport reactions (part 13 of 22)
Organism: Homo sapiens
4034 reactions and 586 genes.

2237. MAR07675
   glucose [cytosol] <-> glucose [Golgi apparatus]
   Genes: SLC2A1

2238. MAR05027
   glucose [cytosol] <-> glucose [endoplasmic reticulum]
   Genes: SLC2A1
   Evidence: PMID 11780753, 11780754, 11882499, 16314530, 16669350, 9770484

2239. Glucose Transport via Membrane Vesicle (MAR01377), EC 3.2.1.31
   glucose [endoplasmic reticulum] -> glucose [extracellular]
   Evidence: PMID 11882499 Closed in the default model.

2240. MAR08884
   glucose [extracellular] + 2 Na+ [extracellular] -> glucose [cytosol] + 2 Na+ [cytosol]
   Genes: SLC5A1 Closed in the default model.

2241. Transport of D-Glucose  via Proton Symport (MAR01378), EC 3.2.1.50
   glucose [extracellular] + 2 H+ [extracellular] -> glucose [cytosol] + 2 H+ [cytosol]
   Genes: SLC5A1
   Evidence: PMID 11024018, 11034615, 12748858, 2490366, 8063771 Closed in the default model.

2242. Transport of D-Glucose from Extracellular Space to Cytosol of Mucosal Cells in Small Intestine (MAR06895)
   ATP [cytosol] + glucose [extracellular] + H2O [cytosol] + 2 Na+ [extracellular] -> ADP [cytosol] + glucose [cytosol] + H+ [cytosol] + 2 Na+ [cytosol] + Pi [cytosol]
   Genes: SLC5A1
   Evidence: PMID 20522896, 14642859 Closed in the default model.

2243. MAR08908
   H+ [cytosol] + L-iduronic acid [cytosol] <-> H+ [lysosome] + L-iduronic acid [lysosome]
   Genes: SLC17A5

2244. MAR09672
   fatty acid pool [lysosome] -> fatty acid pool [cytosol] Closed in the default model.

2245. MAR08720
   fatty acid pool [cytosol] -> fatty acid pool [extracellular] Closed in the default model.

2246. fatty acid pool transport (Cytosol to Peroxisome) (MAR10039)
   fatty acid pool [cytosol] <-> fatty acid pool [peroxisome]

2247. MAR00612
   CDP-diacylglycerol-LD-PI pool [lysosome] -> CDP-diacylglycerol-LD-PI pool [endoplasmic reticulum]

2248. MAR04961
   N-acetylglucosamine [lysosome] -> N-acetylglucosamine [endoplasmic reticulum]
   Evidence: PMID 3988731, 6706970, 7050120 Closed in the default model.

2249. MAR05250
   PI pool [lysosome] -> PI pool [endoplasmic reticulum]

2250. MAR00467
   PI pool [cytosol] <-> PI pool [endoplasmic reticulum]

2251. MAR05251
   PC-LD pool [lysosome] -> PC-LD pool [endoplasmic reticulum]

2252. MAR00461
   PC-LD pool [cytosol] <-> PC-LD pool [endoplasmic reticulum]
   Genes: PCTP

2253. MAR05252
   PE-LD pool [lysosome] -> PE-LD pool [endoplasmic reticulum]

2254. Transport of Lysophosphatidylethanolamine (MAR07178)
   2 PE-LD pool [cytosol] <-> 2 PE-LD pool [endoplasmic reticulum]
   Genes: FABP1
   Evidence: PMID 9555061, 18511927, 9054409, 9082452, 19019918

2255. MAR05253
   PS-LD pool [lysosome] -> PS-LD pool [endoplasmic reticulum]

2256. MAR00466
   PS-LD pool [cytosol] <-> PS-LD pool [endoplasmic reticulum]

2257. MAR05255
   2-lysolecithin pool [lysosome] -> 2-lysolecithin pool [endoplasmic reticulum]

2258. MAR00462
   2-lysolecithin pool [cytosol] <-> 2-lysolecithin pool [endoplasmic reticulum]

2259. MAR09738
   (10Z)-heptadecenoic acid [lysosome] -> (10Z)-heptadecenoic acid [cytosol] Closed in the default model.

2260. MAR09739
   (11Z,14Z)-eicosadienoic acid [lysosome] -> (11Z,14Z)-eicosadienoic acid [cytosol] Closed in the default model.

2261. MAR09740
   (11Z,14Z,17Z)-eicosatrienoic acid [lysosome] -> (11Z,14Z,17Z)-eicosatrienoic acid [cytosol] Closed in the default model.

2262. MAR09741
   (13Z)-eicosenoic acid [lysosome] -> (13Z)-eicosenoic acid [cytosol] Closed in the default model.

2263. MAR09742
   (13Z)-octadecenoic acid [lysosome] -> (13Z)-octadecenoic acid [cytosol] Closed in the default model.

2264. MAR09743
   (13Z,16Z)-docosadienoic acid [lysosome] -> (13Z,16Z)-docosadienoic acid [cytosol] Closed in the default model.

2265. MAR09744
   (4Z,7Z,10Z,13Z,16Z)-DPA [lysosome] -> (4Z,7Z,10Z,13Z,16Z)-DPA [cytosol] Closed in the default model.

2266. MAR09745
   (6Z,9Z)-octadecadienoic acid [lysosome] -> (6Z,9Z)-octadecadienoic acid [cytosol] Closed in the default model.

2267. MAR09746
   (6Z,9Z,12Z,15Z,18Z)-TPA [lysosome] -> (6Z,9Z,12Z,15Z,18Z)-TPA [cytosol] Closed in the default model.

2268. MAR09747
   (6Z,9Z,12Z,15Z,18Z,21Z)-THA [lysosome] -> (6Z,9Z,12Z,15Z,18Z,21Z)-THA [cytosol] Closed in the default model.

2269. MAR09748
   (7Z)-octadecenoic acid [lysosome] -> (7Z)-octadecenoic acid [cytosol] Closed in the default model.

2270. MAR09749
   (7Z)-tetradecenoic acid [lysosome] -> (7Z)-tetradecenoic acid [cytosol] Closed in the default model.

2271. MAR09750
   (9E)-tetradecenoic acid [lysosome] -> (9E)-tetradecenoic acid [cytosol] Closed in the default model.

2272. MAR09751
   (9Z,12Z,15Z,18Z)-TTA [lysosome] -> (9Z,12Z,15Z,18Z)-TTA [cytosol] Closed in the default model.

2273. MAR09752
   (9Z,12Z,15Z,18Z,21Z)-TPA [lysosome] -> (9Z,12Z,15Z,18Z,21Z)-TPA [cytosol] Closed in the default model.

2274. MAR09753
   10,13,16,19-docosatetraenoic acid [lysosome] -> 10,13,16,19-docosatetraenoic acid [cytosol] Closed in the default model.

2275. MAR09754
   10,13,16-docosatriynoic acid [lysosome] -> 10,13,16-docosatriynoic acid [cytosol] Closed in the default model.

2276. MAR09755
   12,15,18,21-tetracosatetraenoic acid [lysosome] -> 12,15,18,21-tetracosatetraenoic acid [cytosol] Closed in the default model.

2277. MAR09756
   13,16,19-docosatrienoic acid [lysosome] -> 13,16,19-docosatrienoic acid [cytosol] Closed in the default model.

2278. MAR09757
   7-palmitoleic acid [lysosome] -> 7-palmitoleic acid [cytosol] Closed in the default model.

2279. MAR09758
   8,11-eicosadienoic acid [lysosome] -> 8,11-eicosadienoic acid [cytosol] Closed in the default model.

2280. MAR09759
   9-eicosenoic acid [lysosome] -> 9-eicosenoic acid [cytosol] Closed in the default model.

2281. MAR09760
   9-heptadecylenic acid [lysosome] -> 9-heptadecylenic acid [cytosol] Closed in the default model.

2282. MAR09761
   adrenic acid [lysosome] -> adrenic acid [cytosol] Closed in the default model.

2283. MAR09762
   arachidonate [lysosome] -> arachidonate [cytosol] Closed in the default model.

2284. MAR09763
   behenic acid [lysosome] -> behenic acid [cytosol] Closed in the default model.

2285. MAR09764
   cerotic acid [lysosome] -> cerotic acid [cytosol] Closed in the default model.

2286. MAR09765
   cis-cetoleic acid [lysosome] -> cis-cetoleic acid [cytosol] Closed in the default model.

2287. MAR09766
   cis-erucic acid [lysosome] -> cis-erucic acid [cytosol] Closed in the default model.

2288. MAR09767
   cis-gondoic acid [lysosome] -> cis-gondoic acid [cytosol] Closed in the default model.

2289. MAR09768
   cis-vaccenic acid [lysosome] -> cis-vaccenic acid [cytosol] Closed in the default model.

2290. MAR09769
   DHA [lysosome] -> DHA [cytosol] Closed in the default model.

2291. MAR09770
   dihomo-gamma-linolenate [lysosome] -> dihomo-gamma-linolenate [cytosol] Closed in the default model.

2292. MAR09771
   DPA [lysosome] -> DPA [cytosol] Closed in the default model.

2293. MAR09772
   eicosanoate [lysosome] -> eicosanoate [cytosol] Closed in the default model.

2294. MAR09773
   elaidate [lysosome] -> elaidate [cytosol] Closed in the default model.

2295. MAR09774
   EPA [lysosome] -> EPA [cytosol] Closed in the default model.

2296. MAR09775
   gamma-linolenate [lysosome] -> gamma-linolenate [cytosol] Closed in the default model.

2297. MAR09776
   henicosanoic acid [lysosome] -> henicosanoic acid [cytosol] Closed in the default model.

2298. MAR09777
   lauric acid [lysosome] -> lauric acid [cytosol] Closed in the default model.

2299. MAR09778
   lignocerate [lysosome] -> lignocerate [cytosol] Closed in the default model.

2300. MAR09779
   linoleate [lysosome] -> linoleate [cytosol] Closed in the default model.

2301. MAR09780
   linolenate [lysosome] -> linolenate [cytosol] Closed in the default model.

2302. MAR09781
   margaric acid [lysosome] -> margaric acid [cytosol] Closed in the default model.

2303. MAR09782
   mead acid [lysosome] -> mead acid [cytosol] Closed in the default model.

2304. MAR09783
   myristic acid [lysosome] -> myristic acid [cytosol] Closed in the default model.

2305. MAR09784
   nervonic acid [lysosome] -> nervonic acid [cytosol] Closed in the default model.

2306. MAR00339
   ATP [cytosol] + H2O [cytosol] + nervonic acid [cytosol] -> ADP [cytosol] + H+ [cytosol] + nervonic acid [extracellular] + Pi [cytosol]
   Genes: ABCA1

2307. MAR00336
   nervonic acid [extracellular] -> nervonic acid [cytosol]
   Genes: SLC27A6 or FABP3 or SLC27A1 or CD36 or SLC27A3 or FABP2 or FABP1 or FABP7 or FABP5 or SLC27A4 or FABP6 or FABP4 or FABP12 or FABP9

2308. MAR08947, EC 6.2.1.-
   Na+ [extracellular] + nervonic acid [extracellular] -> Na+ [cytosol] + nervonic acid [cytosol]
   Genes: SLC27A6 or SLC27A1 or SLC27A3 or SLC27A4 Closed in the default model.

2309. Transport of 15-Tetracosenoate, Diffusion (MAR11581)
   ATP [cytosol] + H2O [cytosol] + nervonic acid [extracellular] -> ADP [cytosol] + H+ [cytosol] + nervonic acid [cytosol] + Pi [cytosol]
   Genes: SLC27A5 or SLC27A6 or SLC27A1 or SLC27A2 or SLC27A3 or SLC27A4
   Evidence: PMID 16868315, 17901542, 16357361, 17495600 Closed in the default model.

2310. MAR09785
   nonadecylic acid [lysosome] -> nonadecylic acid [cytosol] Closed in the default model.

2311. MAR00281
   ATP [cytosol] + H2O [cytosol] + nonadecylic acid [cytosol] -> ADP [cytosol] + H+ [cytosol] + nonadecylic acid [extracellular] + Pi [cytosol]
   Genes: ABCA1

2312. MAR00278
   nonadecylic acid [extracellular] -> nonadecylic acid [cytosol]
   Genes: SLC27A6 or FABP3 or SLC27A1 or CD36 or SLC27A3 or FABP2 or FABP1 or FABP7 or FABP5 or SLC27A4 or FABP6 or FABP4 or FABP12 or FABP9

2313. MAR09786
   oleate [lysosome] -> oleate [cytosol] Closed in the default model.

2314. MAR00265
   ATP [cytosol] + H2O [cytosol] + oleate [cytosol] -> ADP [cytosol] + H+ [cytosol] + oleate [extracellular] + Pi [cytosol]
   Genes: ABCA1
   Evidence: PMID 16858612

2315. MAR00262
   oleate [extracellular] -> oleate [cytosol]
   Genes: SLC27A6 or FABP3 or SLC27A1 or CD36 or SLC27A3 or FABP2 or FABP1 or FABP7 or FABP5 or SLC27A4 or FABP6 or FABP4 or FABP12 or FABP9
   Evidence: PMID 12883891, 12856180, 11023036, 1554704, 18021224, 4553030, 793184, 8725559, 8781017, 12739169

2316. MAR08940, EC 6.2.1.-
   Na+ [extracellular] + oleate [extracellular] -> Na+ [cytosol] + oleate [cytosol]
   Genes: SLC27A6 or SLC27A1 or SLC27A3 or SLC27A4 Closed in the default model.

2317. Uptake of Octadecenoate (MAR07156)
   ATP [cytosol] + CoA [cytosol] + oleate [extracellular] -> AMP [cytosol] + oleoyl-CoA [cytosol] + PPi [cytosol]
   Genes: SLC27A4
   Evidence: PMID 10518211, 20086080, 12856180, 26635907 Closed in the default model.

2318. Fatty Acid Intracellular Transport (MAR01562)
   oleoyl-CoA [cytosol] <-> oleoyl-CoA [peroxisome]

2319. Postulated Transport Reaction (MAR02377), EC 2.3.1.86
   oleoyl-CoA [cytosol] <-> oleoyl-CoA [mitochondria]

2320. MAR09787
   omega-3-arachidonic acid [lysosome] -> omega-3-arachidonic acid [cytosol] Closed in the default model.

2321. MAR00359
   ATP [cytosol] + H2O [cytosol] + omega-3-arachidonic acid [cytosol] -> ADP [cytosol] + H+ [cytosol] + omega-3-arachidonic acid [extracellular] + Pi [cytosol]
   Genes: ABCA1

2322. MAR00356
   omega-3-arachidonic acid [extracellular] -> omega-3-arachidonic acid [cytosol]
   Genes: SLC27A6 or FABP3 or SLC27A1 or CD36 or SLC27A3 or FABP2 or FABP1 or FABP7 or FABP5 or SLC27A4 or FABP6 or FABP4 or FABP12 or FABP9

2323. MAR09788
   palmitate [lysosome] -> palmitate [cytosol] Closed in the default model.

2324. MAR09789
   palmitolate [lysosome] -> palmitolate [cytosol] Closed in the default model.

2325. MAR09790
   pentadecylic acid [lysosome] -> pentadecylic acid [cytosol] Closed in the default model.

2326. MAR00215
   ATP [cytosol] + H2O [cytosol] + pentadecylic acid [cytosol] -> ADP [cytosol] + H+ [cytosol] + pentadecylic acid [extracellular] + Pi [cytosol]
   Genes: ABCA1

2327. MAR00212
   pentadecylic acid [extracellular] -> pentadecylic acid [cytosol]
   Genes: SLC27A6 or FABP3 or SLC27A1 or CD36 or SLC27A3 or FABP2 or FABP1 or FABP7 or FABP5 or SLC27A4 or FABP6 or FABP4 or FABP12 or FABP9

2328. MAR09791
   physeteric acid [lysosome] -> physeteric acid [cytosol] Closed in the default model.

2329. MAR00211
   ATP [cytosol] + H2O [cytosol] + physeteric acid [cytosol] -> ADP [cytosol] + H+ [cytosol] + physeteric acid [extracellular] + Pi [cytosol]
   Genes: ABCA1

2330. MAR00208
   physeteric acid [extracellular] -> physeteric acid [cytosol]
   Genes: SLC27A6 or FABP3 or SLC27A1 or CD36 or SLC27A3 or FABP2 or FABP1 or FABP7 or FABP5 or SLC27A4 or FABP6 or FABP4 or FABP12 or FABP9

2331. MAR09792
   stearate [lysosome] -> stearate [cytosol] Closed in the default model.

2332. MAR00253
   ATP [cytosol] + H2O [cytosol] + stearate [cytosol] -> ADP [cytosol] + H+ [cytosol] + Pi [cytosol] + stearate [extracellular]
   Genes: ABCA1
   Evidence: PMID 16858612

2333. MAR00248
   stearate [extracellular] -> stearate [cytosol]
   Genes: SLC27A6 or FABP3 or SLC27A1 or CD36 or SLC27A3 or FABP2 or FABP1 or FABP7 or FABP5 or SLC27A4 or FABP6 or FABP4 or FABP12 or FABP9
   Evidence: PMID 12883891, 12856180, 11023036, 1554704, 18021224, 4553030, 793184, 8725559, 8781017, 12739169 Closed in the default model.

2334. MAR08941, EC 6.2.1.-
   Na+ [extracellular] + stearate [extracellular] -> Na+ [cytosol] + stearate [cytosol]
   Genes: SLC27A6 or SLC27A1 or SLC27A3 or SLC27A4

2335. Uptake of Octadecanoate (N-C18:0) (MAR08983)
   ATP [cytosol] + CoA [cytosol] + stearate [extracellular] -> AMP [cytosol] + PPi [cytosol] + stearoyl-CoA [cytosol]
   Evidence: PMID 10518211, 20086080, 12856180, 26635907 Closed in the default model.

2336. Fatty Acid Intracellular Transport (MAR01719), EC 2.4.99.7
   stearoyl-CoA [cytosol] -> stearoyl-CoA [peroxisome] Closed in the default model.

2337. Transport of Stearoyl Coenzyme A from Cytosol to Peroxisomes (MAR06812)
   ATP [cytosol] + H2O [cytosol] + stearoyl-CoA [cytosol] -> ADP [cytosol] + H+ [cytosol] + Pi [cytosol] + stearoyl-CoA [peroxisome]
   Genes: ABCD1 Closed in the default model.

2338. MAR09793
   stearidonic acid [lysosome] -> stearidonic acid [cytosol]
   Genes: SLC27A5 Closed in the default model.

2339. MAR00355
   ATP [cytosol] + H2O [cytosol] + stearidonic acid [cytosol] -> ADP [cytosol] + H+ [cytosol] + Pi [cytosol] + stearidonic acid [extracellular]
   Genes: ABCA1

2340. MAR00352
   stearidonic acid [extracellular] -> stearidonic acid [cytosol]
   Genes: SLC27A6 or FABP3 or SLC27A1 or CD36 or SLC27A3 or FABP2 or FABP1 or FABP7 or FABP5 or SLC27A4 or FABP6 or FABP4 or FABP12 or FABP9

2341. MAR09794
   tricosanoic acid [lysosome] -> tricosanoic acid [cytosol] Closed in the default model.

2342. MAR00329
   ATP [cytosol] + H2O [cytosol] + tricosanoic acid [cytosol] -> ADP [cytosol] + H+ [cytosol] + Pi [cytosol] + tricosanoic acid [extracellular]
   Genes: ABCA1

2343. MAR00326
   tricosanoic acid [extracellular] -> tricosanoic acid [cytosol]
   Genes: SLC27A6 or FABP3 or SLC27A1 or CD36 or SLC27A3 or FABP2 or FABP1 or FABP7 or FABP5 or SLC27A4 or FABP6 or FABP4 or FABP12 or FABP9 Closed in the default model.

2344. MAR09795
   tridecylic acid [lysosome] -> tridecylic acid [cytosol] Closed in the default model.

2345. MAR00194
   ATP [cytosol] + H2O [cytosol] + tridecylic acid [cytosol] -> ADP [cytosol] + H+ [cytosol] + Pi [cytosol] + tridecylic acid [extracellular]
   Genes: ABCA1

2346. MAR00191
   tridecylic acid [extracellular] -> tridecylic acid [cytosol]
   Genes: SLC27A6 or FABP3 or SLC27A1 or CD36 or SLC27A3 or FABP2 or FABP1 or FABP7 or FABP5 or SLC27A4 or FABP6 or FABP4 or FABP12 or FABP9

2347. MAR09796
   ximenic acid [lysosome] -> ximenic acid [cytosol] Closed in the default model.

2348. MAR00347
   ATP [cytosol] + H2O [cytosol] + ximenic acid [cytosol] -> ADP [cytosol] + H+ [cytosol] + Pi [cytosol] + ximenic acid [extracellular]
   Genes: ABCA1

2349. MAR00344
   ximenic acid [extracellular] -> ximenic acid [cytosol]
   Genes: SLC27A6 or FABP3 or SLC27A1 or CD36 or SLC27A3 or FABP2 or FABP1 or FABP7 or FABP5 or SLC27A4 or FABP6 or FABP4 or FABP12 or FABP9

2350. MAR00731
   ceramide pool [cytosol] -> ceramide pool [Golgi apparatus]
   Genes: CERT1 Closed in the default model.

2351. MAR00732
   CoA [cytosol] -> CoA [Golgi apparatus] Closed in the default model.

2352. MAR00918
   UDP-galactose [cytosol] + UMP [Golgi apparatus] <-> UDP-galactose [Golgi apparatus] + UMP [cytosol]
   Genes: SLC35A3 or SLC35D2 or SLC35B4 or SLC35D2-HSD17B3

2353. MAR07715
   UMP [cytosol] -> UMP [lysosome] Closed in the default model.

2354. MAR07204
   UDP-glucuronate [cytosol] + UMP [Golgi apparatus] <-> UDP-glucuronate [Golgi apparatus] + UMP [cytosol]

2355. MAR07433
   UDP-N-acetyl-D-galactosamine [cytosol] + UMP [Golgi apparatus] <-> UDP-N-acetyl-D-galactosamine [Golgi apparatus] + UMP [cytosol]
   Genes: SLC35A2

2356. MAR07434
   UDP-N-acetylglucosamine [cytosol] + UMP [Golgi apparatus] <-> UDP-N-acetylglucosamine [Golgi apparatus] + UMP [cytosol]
   Genes: SLC35D2 or SLC35D2-HSD17B3

2357. MAR04879
   UDP-glucose [cytosol] + UMP [endoplasmic reticulum] <-> UDP-glucose [endoplasmic reticulum] + UMP [cytosol]
   Evidence: PMID 9759482

2358. MAR04880
   UDP-glucuronate [cytosol] + UMP [endoplasmic reticulum] <-> UDP-glucuronate [endoplasmic reticulum] + UMP [cytosol]
   Genes: SLC35D1
   Evidence: PMID 9759482

2359. MAR08859
   UMP [cytosol] -> UMP [endoplasmic reticulum] Closed in the default model.

2360. MAR04881
   UDP-N-acetylglucosamine [cytosol] + UMP [endoplasmic reticulum] -> UDP-N-acetylglucosamine [endoplasmic reticulum] + UMP [cytosol]
   Genes: SLC35D2 or SLC35D2-HSD17B3
   Evidence: PMID 12759756, 17466261, 9759482

2361. MAR06385
   UDP-galactose [cytosol] + UMP [endoplasmic reticulum] -> UDP-galactose [endoplasmic reticulum] + UMP [cytosol]
   Genes: SLC35A2
   Evidence: PMID 12759756 Closed in the default model.

2362. MAR04892
   H2O [cytosol] <-> H2O [Golgi apparatus]

2363. MAR04955
   disialyl-T antigen [Golgi apparatus] -> disialyl-T antigen [cytosol] Closed in the default model.

2364. MAR07173
   disialyl-T antigen [cytosol] -> disialyl-T antigen [extracellular] Closed in the default model.

2365. MAR07201
   Xyl-L-Ser-[protein] [endoplasmic reticulum] -> Xyl-L-Ser-[protein] [Golgi apparatus]

2366. MAR07431
   [protein]-L-serine [cytosol] -> [protein]-L-serine [Golgi apparatus] Closed in the default model.

2367. MAR07437
   sialyl-Tn antigen [Golgi apparatus] -> sialyl-Tn antigen [cytosol] Closed in the default model.

2368. MAR07184
   sialyl-Tn antigen [cytosol] -> sialyl-Tn antigen [extracellular] Closed in the default model.

2369. MAR07693
   CMP [Golgi apparatus] + CMP-N-acetylneuraminate [cytosol] <-> CMP [cytosol] + CMP-N-acetylneuraminate [Golgi apparatus]
   Genes: SLC35A1

2370. MAR07740
   PAPS [cytosol] <-> PAPS [Golgi apparatus]
   Genes: SLC35B2

2371. MAR07743
   GDP [cytosol] + H+ [cytosol] -> GDP [Golgi apparatus] + H+ [Golgi apparatus]
   Genes: KPNA6 or XPO7 or XPO6 Closed in the default model.

2372. MAR07793
   H+ [cytosol] <-> H+ [Golgi apparatus]

2373. MAR08084
   cGMP [cytosol] -> cGMP [Golgi apparatus] Closed in the default model.

2374. MAR08086
   cAMP [cytosol] -> cAMP [Golgi apparatus] Closed in the default model.

2375. MAR08146
   glucosylceramide pool [cytosol] -> glucosylceramide pool [Golgi apparatus]
   Genes: CERT1 Closed in the default model.

2376. MAR08153
   gal-glcnac-gal-globoside [cytosol] -> gal-glcnac-gal-globoside [Golgi apparatus] Closed in the default model.

2377. MAR08157
   sialyl(1,3)-sialyl(2,6)-galactosylgloboside [cytosol] -> sialyl(1,3)-sialyl(2,6)-galactosylgloboside [Golgi apparatus] Closed in the default model.

2378. MAR08160
   sialyl(2,3)-sialyl(2,6)-galactosylgloboside [cytosol] -> sialyl(2,3)-sialyl(2,6)-galactosylgloboside [Golgi apparatus] Closed in the default model.

2379. MAR08163
   disialylgalactosylgloboside [cytosol] -> disialylgalactosylgloboside [Golgi apparatus] Closed in the default model.

2380. MAR08195
   beta-GalNAc-globoside [cytosol] -> beta-GalNAc-globoside [Golgi apparatus] Closed in the default model.

2381. MAR08199
   alpha-GalNAc-globoside [cytosol] -> alpha-GalNAc-globoside [Golgi apparatus] Closed in the default model.

2382. MAR08205
   D-galactosyl-N-acylsphingosine [cytosol] -> D-galactosyl-N-acylsphingosine [Golgi apparatus] Closed in the default model.

2383. MAR08207
   sulfatide galactocerebroside [cytosol] -> sulfatide galactocerebroside [Golgi apparatus] Closed in the default model.

2384. MAR08213
   digalactosylceramidesulfate [cytosol] -> digalactosylceramidesulfate [Golgi apparatus] Closed in the default model.

2385. MAR08215
   digalactosylceramide [cytosol] -> digalactosylceramide [Golgi apparatus] Closed in the default model.

2386. MAR08222
   fucosyl-galactosylgloboside [cytosol] -> fucosyl-galactosylgloboside [Golgi apparatus] Closed in the default model.

2387. MAR08230
   9-O-acetylated-GD3 [cytosol] -> 9-O-acetylated-GD3 [Golgi apparatus] Closed in the default model.

2388. MAR08232
   9-O-acetylated-GT3 [cytosol] -> 9-O-acetylated-GT3 [Golgi apparatus] Closed in the default model.

2389. MAR08241
   SM pool [cytosol] -> SM pool [Golgi apparatus] Closed in the default model.

2390. Vesicle Transport of Sphingomyelin from Golgi to Extracellular (MAR12084)
   SM pool [Golgi apparatus] -> SM pool [extracellular] Closed in the default model.

2391. Endocytosis of Sphingomyelin (MAR12085)
   ATP [lysosome] + H2O [lysosome] + SM pool [extracellular] -> ADP [lysosome] + H+ [lysosome] + Pi [lysosome] + SM pool [lysosome] Closed in the default model.

2392. MAR08252
   galgalgalthcrm heparan sulfate [cytosol] -> galgalgalthcrm heparan sulfate [Golgi apparatus] Closed in the default model.

2393. MAR08265
   fucacgalfucgalacglcgalgluside heparan sulfate [cytosol] -> fucacgalfucgalacglcgalgluside heparan sulfate [Golgi apparatus] Closed in the default model.

2394. MAR08269
   fucgalfucgalacglcgalgluside heparan sulfate [cytosol] -> fucgalfucgalacglcgalgluside heparan sulfate [Golgi apparatus] Closed in the default model.

2395. MAR08272
   glycolipid [cytosol] -> glycolipid [Golgi apparatus] Closed in the default model.

2396. MAR08282
   galfuc12gal14acglcgalgluside heparan sulfate [cytosol] -> galfuc12gal14acglcgalgluside heparan sulfate [Golgi apparatus] Closed in the default model.

2397. MAR08289
   type III A glycolipid [cytosol] -> type III A glycolipid [Golgi apparatus] Closed in the default model.

2398. MAR08296
   type IIIAb [cytosol] -> type IIIAb [Golgi apparatus] Closed in the default model.

2399. MAR08299
   galfucgalacglcgal14acglcgalgluside heparan sulfate [cytosol] -> galfucgalacglcgal14acglcgalgluside heparan sulfate [Golgi apparatus] Closed in the default model.

2400. Blood Group Intracellular Transport (MAR01340), EC 3.2.1.23
   galfucgalacglcgal14acglcgalgluside heparan sulfate [Golgi apparatus] -> G00083 [cytosol] Closed in the default model.

2401. MAR09646
   G00083 [cytosol] -> G00083 [extracellular] Closed in the default model.

2402. MAR08303
   galgalfucfucgalacglcgalacglcgal14acglcgalgluside heparan sulfate [cytosol] -> galgalfucfucgalacglcgalacglcgal14acglcgalgluside heparan sulfate [Golgi apparatus] Closed in the default model.

2403. MAR08310
   fucfucfucgalacglc13galacglcgal14acglcgalgluside heparan sulfate [cytosol] -> fucfucfucgalacglc13galacglcgal14acglcgalgluside heparan sulfate [Golgi apparatus] Closed in the default model.

2404. MAR08312
   fucfuc132galacglcgal14acglcgalgluside heparan sulfate [cytosol] -> fucfuc132galacglcgal14acglcgalgluside heparan sulfate [Golgi apparatus] Closed in the default model.

2405. MAR08314
   fucfucfucgalacglcgal14acglcgalgluside heparan sulfate [cytosol] -> fucfucfucgalacglcgal14acglcgalgluside heparan sulfate [Golgi apparatus] Closed in the default model.

2406. MAR08320
   IV3Neu5Ac,III4Fuc-Lc4Cer [cytosol] -> IV3Neu5Ac,III4Fuc-Lc4Cer [Golgi apparatus] Closed in the default model.

2407. MAR08323
   lacto-N-fucopentaosyl-III-ceramide [cytosol] -> lacto-N-fucopentaosyl-III-ceramide [Golgi apparatus] Closed in the default model.

2408. MAR08328
   3,8-LD1 [cytosol] -> 3,8-LD1 [Golgi apparatus] Closed in the default model.

2409. MAR08335
   III3Fuc-nLc6Cer [cytosol] -> III3Fuc-nLc6Cer [Golgi apparatus] Closed in the default model.

2410. MAR08338
   VI3NeuAc-nLc6Cer [cytosol] -> VI3NeuAc-nLc6Cer [Golgi apparatus] Closed in the default model.

2411. MAR08793
   PAP [Golgi apparatus] -> PAP [cytosol]

2412. MAR08834
   Pi [Golgi apparatus] -> Pi [cytosol]

2413. MAR08874
   IV3NeuAc,III3Fuc-nLc4Cer [cytosol] -> IV3NeuAc,III3Fuc-nLc4Cer [Golgi apparatus] Closed in the default model.

2414. MAR08880
   GD1beta [cytosol] -> GD1beta [Golgi apparatus] Closed in the default model.

2415. MAR08882
   GD1c [cytosol] <-> GD1c [Golgi apparatus]

2416. MAR08895
   GP1calpha [cytosol] -> GP1calpha [Golgi apparatus] Closed in the default model.

2417. MAR08897
   GP1c [cytosol] -> GP1c [Golgi apparatus] Closed in the default model.

2418. MAR08900
   GQ1balpha [cytosol] <-> GQ1balpha [Golgi apparatus]

2419. MAR08902
   GQ1b [cytosol] -> GQ1b [Golgi apparatus] Closed in the default model.

2420. MAR08904
   GT1a [cytosol] -> GT1a [Golgi apparatus] Closed in the default model.

2421. MAR08920
   mannose [Golgi apparatus] -> mannose [cytosol]

2422. MAR09665
   AMP [Golgi apparatus] -> AMP [cytosol] Closed in the default model.

2423. MAR09666
   phosphatidate-LD-PC pool [Golgi apparatus] -> phosphatidate-LD-PC pool [cytosol] Closed in the default model.

2424. phosphatidate-LD-PC pool transport(Cytosol to Mitochondria) (MAR10052)
   phosphatidate-LD-PC pool [cytosol] -> phosphatidate-LD-PC pool [mitochondria] Closed in the default model.

2425. MAR09667
   n5m2masn [Golgi apparatus] -> n5m2masn [cytosol] Closed in the default model.

2426. MAR09648
   n5m2masn [cytosol] -> n5m2masn [extracellular] Closed in the default model.

2427. MAR09668
   glcnac-alpha-1,4-core 2 [Golgi apparatus] -> glcnac-alpha-1,4-core 2 [cytosol] Closed in the default model.

2428. MAR09655
   glcnac-alpha-1,4-core 2 [cytosol] -> glcnac-alpha-1,4-core 2 [extracellular] Closed in the default model.

2429. MAR09669
   core 5 [Golgi apparatus] -> core 5 [cytosol] Closed in the default model.

2430. MAR09660
   core 5 [cytosol] -> core 5 [extracellular] Closed in the default model.

2431. MAR09670
   core 7 [Golgi apparatus] -> core 7 [cytosol] Closed in the default model.

2432. MAR09661
   core 7 [cytosol] -> core 7 [extracellular] Closed in the default model.

2433. MAR09671
   core 8 [Golgi apparatus] -> core 8 [cytosol] Closed in the default model.

2434. MAR09662
   core 8 [cytosol] -> core 8 [extracellular] Closed in the default model.

2435. MAR07182
   G00032 [Golgi apparatus] -> G00032 [extracellular]

2436. MAR07330
   G00022 [Golgi apparatus] -> G00022 [extracellular] Closed in the default model.

2437. MAR07307
   (alpha-D-mannosyl)8-beta-D-mannosyl-diacetylchitobiosyl-L-asparagine (protein) [endoplasmic reticulum] -> (alpha-D-mannosyl)8-beta-D-mannosyl-diacetylchitobiosyl-L-asparagine (protein) [Golgi apparatus] Closed in the default model.

2438. MAR01809
   5beta-cholestan-3alpha,7alpha,12alpha-triol [cytosol] -> 5beta-cholestan-3alpha,7alpha,12alpha-triol [endoplasmic reticulum] Closed in the default model.

2439. MAR00730
   ceramide pool [cytosol] -> ceramide pool [endoplasmic reticulum]
   Genes: VAPA or CERT1 or VAPB or CSNK1G2 or PPM1L or PRKD1
   Evidence: PMID 10856719 Closed in the default model.

2440. MAR00768
   glucosylceramide pool [cytosol] -> glucosylceramide pool [endoplasmic reticulum]
   Genes: CERT1
   Evidence: PMID 10856719 Closed in the default model.

2441. MAR00771
   SM pool [cytosol] -> SM pool [endoplasmic reticulum] Closed in the default model.

2442. MAR00966
   5(S)-HETE [cytosol] -> 5(S)-HETE [endoplasmic reticulum] Closed in the default model.

2443. MAR01143
   5-oxo-6-trans-LTB4 [cytosol] <-> 5-oxo-6-trans-LTB4 [endoplasmic reticulum]

2444. MAR01189
   5-oxo-(6E)-12-epi-LTB4 [cytosol] <-> 5-oxo-(6E)-12-epi-LTB4 [endoplasmic reticulum]

2445. MAR01240
   10,11-dihydro-20-trihydroxy-LTB4 [endoplasmic reticulum] -> 10,11-dihydro-20-trihydroxy-LTB4 [cytosol] Closed in the default model.

2446. MAR01252
   20-CoA-20-oxo-LTB4 [cytosol] -> 20-CoA-20-oxo-LTB4 [endoplasmic reticulum] Closed in the default model.

2447. MAR01269
   10,11-dihydro-LTB4-CoA [cytosol] -> 10,11-dihydro-LTB4-CoA [endoplasmic reticulum] Closed in the default model.

2448. MAR01392, EC 1.14.99.1
   2 H+ [cytosol] + prostaglandin G1 [cytosol] -> H2O [endoplasmic reticulum] + prostaglandin H1 [cytosol]
   Genes: PTGS2 or PTGS1 Closed in the default model.

2449. MAR01937
   pregnenolone [cytosol] <-> pregnenolone [endoplasmic reticulum]

2450. MAR01998
   cortisol [cytosol] <-> cortisol [endoplasmic reticulum]

2451. MAR02039
   estrone [cytosol] -> estrone [endoplasmic reticulum] Closed in the default model.

2452. MAR02066
   estrone-2,3-quinone [cytosol] -> estrone-2,3-quinone [endoplasmic reticulum] Closed in the default model.

2453. MAR02081
   estrone-3,4-quinone [cytosol] -> estrone-3,4-quinone [endoplasmic reticulum] Closed in the default model.

2454. MAR02092
   17beta-estradiol-3,4-quinone [cytosol] -> 17beta-estradiol-3,4-quinone [endoplasmic reticulum] Closed in the default model.

2455. MAR02103
   17beta-estradiol-2,3-quinone [cytosol] -> 17beta-estradiol-2,3-quinone [endoplasmic reticulum] Closed in the default model.

2456. MAR02554
   leukotriene B5 [cytosol] <-> leukotriene B5 [endoplasmic reticulum]

2457. MAR03953
   6-phospho-D-gluconate [cytosol] -> 6-phospho-D-gluconate [endoplasmic reticulum] Closed in the default model.

2458. MAR04846
   AMP [cytosol] + ATP [endoplasmic reticulum] <-> AMP [endoplasmic reticulum] + ATP [cytosol]
   Evidence: PMID 14598172, 18406340, 9759482

2459. MAR04856
   glucose-6-phosphate [cytosol] -> glucose-6-phosphate [endoplasmic reticulum]
   Genes: GPI or SLC37A4
   Evidence: PMID 11879177, 12062448 Closed in the default model.

2460. MAR04876
   ribose-5-phosphate [cytosol] <-> ribose-5-phosphate [endoplasmic reticulum]

2461. MAR04877
   ribulose-5-phosphate [cytosol] <-> ribulose-5-phosphate [endoplasmic reticulum]
   Evidence: PMID 16756494

2462. MAR04878
   UDP-glucose [cytosol] -> UDP-glucose [endoplasmic reticulum]
   Evidence: PMID 7050120 Closed in the default model.

2463. MAR04883
   H2O [cytosol] <-> H2O [endoplasmic reticulum]
   Evidence: PMID 3888072, 4684694

2464. MAR04894
   O2 [cytosol] <-> O2 [endoplasmic reticulum]

2465. MAR04906
   ADP [endoplasmic reticulum] + ATP [cytosol] -> ADP [cytosol] + ATP [endoplasmic reticulum]
   Genes: NME1-NME2 or NME3 or NME4 or NME5 or NME7 or AK9 or NME6 or NME1 or NME2
   Evidence: PMID 1459, 18406340, 8132483, 14598172

2466. MAR04913
   CoA [cytosol] -> CoA [endoplasmic reticulum]
   Evidence: PMID 14598172 Closed in the default model.

2467. MAR04917
   CO2 [cytosol] <-> CO2 [endoplasmic reticulum]
   Evidence: PMID 3888072, 911815

2468. MAR04941
   CMP [cytosol] <-> CMP [endoplasmic reticulum]
   Evidence: PMID 7325681

2469. MAR05012
   N-acetyl-D-mannosamine [endoplasmic reticulum] -> N-acetyl-D-mannosamine [extracellular] Closed in the default model.

2470. MAR05205
   apoA1 [cytosol] -> apoA1 [endoplasmic reticulum]
   Evidence: PMID 12006608 Closed in the default model.

2471. MAR05245
   VLDL [endoplasmic reticulum] -> VLDL [extracellular] Closed in the default model.

2472. MAR00006, EC 3.1.1.34, 3.1.1.23
   VLDL -> 10385 TAG-VLDL pool + VLDL remnant  (extracellular)
   Genes: MGLL or ABHD12 or SDC1 or HSPG2 or ABHD6 or LPL or GPIHBP1 Closed in the default model.

2473. MAR00007, EC 3.1.1.34
   H2O + TAG-VLDL pool -> 1,2-diacylglycerol-VLDL pool + fatty acid-VLDL pool  (extracellular)
   Genes: LPL Closed in the default model.

2474. MAR00008, EC 3.1.1.34
   1,2-diacylglycerol-VLDL pool + H2O -> 1-acylglycerol-VLDL pool + fatty acid-VLDL pool  (extracellular)
   Genes: LPL Closed in the default model.

2475. MAR00009
   1-acylglycerol-VLDL pool [extracellular] -> 1-acylglycerol-VLDL pool [cytosol] Closed in the default model.

2476. Triacylglycerol Transport (MAR01728), EC 3.1.6.2
   TAG-VLDL pool [extracellular] -> TAG-VLDL pool [cytosol] Closed in the default model.

2477. Export of Triglyceride (MAR07441)
   TAG-VLDL pool [cytosol] -> TAG-VLDL pool [extracellular] Closed in the default model.

2478. TAG-VLDL pool transport (Cytosol to Endoplasmic reticulum) (MAR10041)
   TAG-VLDL pool [cytosol] -> TAG-VLDL pool [endoplasmic reticulum] Closed in the default model.

2479. MAR05241
   VLDL remnant [extracellular] -> VLDL remnant [lysosome]
   Genes: LDLR

2480. MAR05342
   H+ [cytosol] + Pi [cytosol] <-> H+ [endoplasmic reticulum] + Pi [endoplasmic reticulum]
   Genes: SLC17A7 or SLC17A3
   Evidence: PMID 8691743

2481. MAR05347
   PPi [cytosol] <-> PPi [endoplasmic reticulum]
   Evidence: PMID 3031070, 6253473

2482. MAR05354
   CDP-choline [cytosol] -> CDP-choline [endoplasmic reticulum] Closed in the default model.

2483. MAR06386
   glucose-6-phosphate [cytosol] + Pi [endoplasmic reticulum] -> glucose-6-phosphate [endoplasmic reticulum] + Pi [cytosol]
   Genes: SLC37A4
   Evidence: PMID 12811562 Closed in the default model.

2484. MAR06387
   Na+ [cytosol] + Pi [cytosol] -> Na+ [endoplasmic reticulum] + Pi [endoplasmic reticulum]
   Evidence: PMID 17466261 Closed in the default model.

2485. MAR06388
   Pi [endoplasmic reticulum] + PPi [cytosol] -> Pi [cytosol] + PPi [endoplasmic reticulum]
   Evidence: PMID 8691743 Closed in the default model.

2486. MAR06425
   alpha-tocotrienol [cytosol] -> alpha-tocotrienol [endoplasmic reticulum] Closed in the default model.

2487. MAR06430
   13-carboxy-alpha-tocotrienol [endoplasmic reticulum] -> 13-carboxy-alpha-tocotrienol [cytosol] Closed in the default model.

2488. MAR06431
   13-carboxy-alpha-tocotrienol [cytosol] -> 13-carboxy-alpha-tocotrienol [mitochondria]

2489. MAR06445
   13-carboxy-gamma-tocotrienol [endoplasmic reticulum] -> 13-carboxy-gamma-tocotrienol [cytosol] Closed in the default model.

2490. MAR06446
   13-carboxy-gamma-tocotrienol [cytosol] -> 13-carboxy-gamma-tocotrienol [mitochondria] Closed in the default model.

2491. MAR06463
   gamma-tocopherol [cytosol] -> gamma-tocopherol [endoplasmic reticulum] Closed in the default model.

2492. MAR06468
   13-carboxy-gamma-tocopherol [cytosol] -> 13-carboxy-gamma-tocopherol [endoplasmic reticulum] Closed in the default model.

2493. MAR06475
   alpha-tocopherol [cytosol] -> alpha-tocopherol [endoplasmic reticulum] Closed in the default model.

2494. MAR06480
   13-carboxy-alpha-tocopherol [endoplasmic reticulum] -> 13-carboxy-alpha-tocopherol [cytosol] Closed in the default model.

2495. MAR06481
   13-carboxy-alpha-tocopherol [cytosol] -> 13-carboxy-alpha-tocopherol [mitochondria]

2496. MAR07257
   dolichyl-phosphate [endoplasmic reticulum] -> dolichyl-phosphate [cytosol]

2497. MAR07262
   dolichol [cytosol] -> dolichol [endoplasmic reticulum] Closed in the default model.

2498. MAR07272
   dolichyl-phosphate-D-mannose [cytosol] -> dolichyl-phosphate-D-mannose [endoplasmic reticulum]

2499. MAR07273
   G00006 [cytosol] -> G00006 [endoplasmic reticulum]

2500. MAR07766
   SAM [cytosol] -> SAM [endoplasmic reticulum] Closed in the default model.

2501. MAR07768
   SAH [cytosol] -> SAH [endoplasmic reticulum] Closed in the default model.

2502. MAR07772
   NAD+ [endoplasmic reticulum] -> NAD+ [cytosol] Closed in the default model.

2503. MAR07776
   NADH [cytosol] -> NADH [endoplasmic reticulum] Closed in the default model.

2504. MAR07778
   NADP+ [endoplasmic reticulum] -> NADP+ [cytosol]

2505. MAR07780
   NADPH [cytosol] -> NADPH [endoplasmic reticulum]

2506. MAR07789
   FADH2 [cytosol] -> FADH2 [endoplasmic reticulum]

2507. MAR07791
   FAD [endoplasmic reticulum] -> FAD [cytosol]

2508. MAR07929
   11-deoxycortisol [cytosol] -> 11-deoxycortisol [endoplasmic reticulum] Closed in the default model.

2509. MAR07933
   11-deoxycorticosterone [cytosol] -> 11-deoxycorticosterone [endoplasmic reticulum] Closed in the default model.

2510. MAR07947
   pregnenolone sulfate [cytosol] -> pregnenolone sulfate [endoplasmic reticulum] Closed in the default model.

2511. MAR07953
   dehydroepiandrosterone [cytosol] -> dehydroepiandrosterone [endoplasmic reticulum] Closed in the default model.

2512. MAR07956
   testosterone [cytosol] -> testosterone [endoplasmic reticulum] Closed in the default model.

2513. MAR07960
   6beta-hydroxytestosterone [cytosol] -> 6beta-hydroxytestosterone [endoplasmic reticulum] Closed in the default model.